# Acarbose and validamycin biosynthesis - Mycobacterium sp. EPa45
KEGG pathway mye00525
Organism: Mycobacterium sp. EPa45 (Prokaryotes > Bacteria > Actinomycetota > Mycobacterium)
The steps and any description are KEGG's general ones. This genome's genes are matched to them by orthology.
Class: Metabolism > Biosynthesis of other secondary metabolites

## Reactions
  D-Glucose 1-phosphate => dTDP-glucose. dTTP + D-Glucose 1-phosphate <=> Diphosphate + dTDP-glucose (R02328, EC 2.7.7.24). Catalysed by glucose-1-phosphate thymidylyltransferase: AB431_22545, AB431_02640.
  dTDP-glucose => dTDP-4-oxo-6-deoxy-D-glucose. dTDP-glucose <=> dTDP-4-oxo-6-deoxy-D-glucose + H2O (R06513, EC 4.2.1.46). Catalysed by dTDP-glucose 4,6-dehydratase: AB431_23475, AB431_22540.

## Compounds on the reference map, across all species
D-Glucose 1-phosphate; dTDP-glucose; dTDP-4-amino-4,6-dideoxy-D-glucose; Acarbose; dTDP-4-oxo-6-deoxy-D-glucose; Validamycin A; 2-epi-5-epi-Valiolone; 2-epi-5-epi-Valiolone 7-phosphate; 5-epi-Valiolone 7-phosphate; 5-epi-Valiolone; 2-Keto-5-epi-valiolone; Valienone; Valienone 7-phosphate; Salbostatin; Cetoniacytone A; Validoxylamine A; alpha-D-Sedoheptulopyranose 7-phosphate; Acarbose 7IV-phosphate; 5-epi-Valiolol 7-phosphate; 1-epi-Valienol 7-phosphate; 1,7-Diphospho-1-epi-valienol; NDP-1-epi-valienol 7-phosphate; dTDP-acarviose-7-phosphate; 1-epi-Valienol 1-phosphate; NDP-1-epi-valienol; Salbostatin 6'-phosphate; Validamine 7-phosphate; Validone 7-phosphate; Validoxylamine A 7'-phosphate; 2-Amino-5-epi-valiolone; 2-Aminovalienone; Cetoniacytone B; Validamycin B; Valienol 1-phosphate; GDP-valienol; Valienol 7-phosphate

## Related pathways
  Pentose phosphate pathway; Amino sugar and nucleotide sugar metabolism
